# Terpenoid backbone biosynthesis - Shinella sp. XGS7
KEGG pathway shin00900
Organism: Shinella sp. XGS7 (Prokaryotes > Bacteria > Alphaproteobacteria > Shinella)
The steps and any description are KEGG's general ones. This genome's genes are matched to them by orthology.
Only part of this genome's gene assignments is listed here.
Class: Metabolism > Metabolism of terpenoids and polyketides

C5 isoprenoid biosynthesis, non-mevalonate pathway (module M00096, partly present)
(1) D-Glyceraldehyde 3-phosphate + Pyruvate <=> 1-Deoxy-D-xylulose 5-phosphate. Pyruvate + D-Glyceraldehyde 3-phosphate <=> 1-Deoxy-D-xylulose 5-phosphate + CO2 (R05636, EC 2.2.1.7). Catalysed by 1-deoxy-D-xylulose-5-phosphate synthase: dxs (LHJ69_11545).
(2) 1-Deoxy-D-xylulose 5-phosphate => 2-C-Methyl-D-erythritol 4-phosphate. 2-C-Methyl-D-erythritol 4-phosphate + NADP+ <=> 1-Deoxy-D-xylulose 5-phosphate + NADPH + H+ (R05688, EC 1.1.1.267). Catalysed by 1-deoxy-D-xylulose-5-phosphate reductoisomerase: ispC (LHJ69_20435).
(3) 2-C-Methyl-D-erythritol 4-phosphate => 4-(Cytidine 5'-diphospho)-2-C-methyl-D-erythritol. 2-C-Methyl-D-erythritol 4-phosphate + CTP <=> 4-(Cytidine 5'-diphospho)-2-C-methyl-D-erythritol + Diphosphate (R05633, EC 2.7.7.60). Catalysed by 2-C-methyl-D-erythritol 4-phosphate cytidylyltransferase: ispD (LHJ69_12600).
(4) 4-(Cytidine 5'-diphospho)-2-C-methyl-D-erythritol => 2-Phospho-4-(cytidine 5'-diphospho)-2-C-methyl-D-erythritol. 4-(Cytidine 5'-diphospho)-2-C-methyl-D-erythritol + ATP <=> 2-Phospho-4-(cytidine 5'-diphospho)-2-C-methyl-D-erythritol + ADP (R05634, EC 2.7.1.148). Catalysed by 4-diphosphocytidyl-2-C-methyl-D-erythritol kinase: ispE (LHJ69_23120).
(5) 2-Phospho-4-(cytidine 5'-diphospho)-2-C-methyl-D-erythritol => 2-C-Methyl-D-erythritol 2,4-cyclodiphosphate. 2-Phospho-4-(cytidine 5'-diphospho)-2-C-methyl-D-erythritol <=> 2-C-Methyl-D-erythritol 2,4-cyclodiphosphate + CMP (R05637, EC 4.6.1.12). Catalysed by 2-C-methyl-D-erythritol 2,4-cyclodiphosphate synthase: ispF (LHJ69_12625).
(6) 2-C-Methyl-D-erythritol 2,4-cyclodiphosphate => 1-Hydroxy-2-methyl-2-butenyl 4-diphosphate. 2-C-Methyl-D-erythritol 2,4-cyclodiphosphate + 2 Reduced ferredoxin <=> 1-Hydroxy-2-methyl-2-butenyl 4-diphosphate + H2O + 2 Oxidized ferredoxin (R08689, EC 1.17.7.1). Catalysed by (E)-4-hydroxy-3-methylbut-2-enyl-diphosphate synthase: ispG (LHJ69_20555). Alternatively: 1-Hydroxy-2-methyl-2-butenyl 4-diphosphate + H2O + Oxidized flavodoxin <=> 2-C-Methyl-D-erythritol 2,4-cyclodiphosphate + Reduced flavodoxin (R10859, EC 1.17.7.3). Catalysed by (E)-4-hydroxy-3-methylbut-2-enyl-diphosphate synthase: ispG.
(7) 1-Hydroxy-2-methyl-2-butenyl 4-diphosphate => Isopentenyl diphosphate. 1-Hydroxy-2-methyl-2-butenyl 4-diphosphate + 2 Reduced ferredoxin + 2 H+ <=> Isopentenyl diphosphate + 2 Oxidized ferredoxin + H2O (R05884, EC 1.17.7.4). Catalysed by 4-hydroxy-3-methylbut-2-en-1-yl diphosphate reductase: ispH (LHJ69_19300).
(8) Isopentenyl diphosphate <=> Dimethylallyl diphosphate. Reaction R01123.

C10-C20 isoprenoid biosynthesis, bacteria (module M00364, partly present)
(1) Dimethylallyl diphosphate + Isopentenyl diphosphate => Geranyl diphosphate. Dimethylallyl diphosphate + Isopentenyl diphosphate <=> Diphosphate + Geranyl diphosphate (R01658, EC 2.5.1.1). Catalysed by farnesyl diphosphate synthase: LHJ69_11540.
(2) Geranyl diphosphate + Isopentenyl diphosphate => trans,trans-Farnesyl diphosphate. Geranyl diphosphate + Isopentenyl diphosphate <=> Diphosphate + trans,trans-Farnesyl diphosphate (R02003, EC 2.5.1.10). Catalysed by farnesyl diphosphate synthase: LHJ69_11540.
(3) trans,trans-Farnesyl diphosphate + Isopentenyl diphosphate => Geranylgeranyl diphosphate. Reaction R02061.

Further reactions
Acetyl-CoA <=> Acetoacetyl-CoA. 2 Acetyl-CoA <=> CoA + Acetoacetyl-CoA (R00238, EC 2.3.1.9). Catalysed by acetyl-CoA C-acetyltransferase: LHJ69_08800.
1-Hydroxy-2-methyl-2-butenyl 4-diphosphate => Dimethylallyl diphosphate. Dimethylallyl diphosphate + 2 Oxidized ferredoxin + H2O <=> 1-Hydroxy-2-methyl-2-butenyl 4-diphosphate + 2 Reduced ferredoxin + 2 H+ (R08210, EC 1.17.7.4). Catalysed by 4-hydroxy-3-methylbut-2-en-1-yl diphosphate reductase: ispH.
trans,trans-Farnesyl diphosphate => di-trans,poly-cis-Undecaprenyl diphosphate. trans,trans-Farnesyl diphosphate + 8 Isopentenyl diphosphate <=> di-trans,poly-cis-Undecaprenyl diphosphate + 8 Diphosphate (R06447, EC 2.5.1.31). Catalysed by undecaprenyl diphosphate synthase: uppS (LHJ69_20445).
trans,trans-Farnesyl diphosphate => all-trans-Octaprenyl diphosphate. trans,trans-Farnesyl diphosphate + 5 Isopentenyl diphosphate <=> all-trans-Octaprenyl diphosphate + 5 Diphosphate (R09248, EC 2.5.1.90). Catalysed by octaprenyl-diphosphate synthase: ispB (LHJ69_09555).
